Path2Models BMID000000142492: Glycerophospholipid metabolism
Organism: Mycobacterium smegmatis (strain ATCC 700084 / mc(2)155)
13 reactions and 16 genes.
The model assigns no subsystems; reactions are grouped by the KEGG pathway of their KEGG reaction, so a group may be only a fragment of its pathway. Arrows are two-way because the pipeline did not curate directions.

1. CDP-diacylglycerol:L-serine 3-phosphatidyltransferase (MNXR58187_i), EC 2.7.8.8
   H(+) + CMP + 3-sn-phosphatidyl-L-serine <-> a CDP-diacylglycerol + L-serine  (intracellular)
   Genes: MSMEI_0840
   KEGG R01800

2. CTP:phosphatidate cytidyltransferase (MNXR5890_i), EC 2.7.7.41
   H(+) + diphosphate(3-) + a CDP-diacylglycerol <-> H(+) + a 1,2-diacylglycerol-3-phosphate + CTP(3-)  (intracellular)
   Genes: MSMEI_2482
   KEGG R01799

3. acyl-CoA:1-acyl-sn-glycerol-3-phosphate 2-O-acyltransferase (MNXR7806_i), EC 2.3.1.51
   a 1,2-diacylglycerol-3-phosphate + CoA <-> 1-acyl-sn-glycerol 3-phosphate + acyl-CoA  (intracellular)
   Genes: MSMEI_4148
   KEGG R02241

4. acyl-CoA:sn-glycerol-3-phosphate 1-O-acyltransferase (MNXR6027_i), EC 2.3.1.15
   CoA + 1-acyl-sn-glycerol 3-phosphate <-> acyl-CoA + sn-glycerol 3-phosphate(2-)  (intracellular)
   Genes: MSMEI_4586
   KEGG R00851

5. sn-Glycero-3-phosphoethanolamine glycerophosphohydrolase (MNXR2803_i), EC 3.1.4.2, 3.1.4.46
   H2O + sn-glycero-3-phosphoethanolamine zwitterion <-> H(+) + ethanolamine + sn-glycerol 3-phosphate(2-)  (intracellular)
   Genes: MSMEI_6255
   KEGG R01470

6. ethanolamine ammonia-lyase (acetaldehyde-forming) (MNXR1921_i), EC 4.3.1.7
   NH4(+) + acetaldehyde <-> ethanolamine  (intracellular)
   Genes: MSMEI_1515 or MSMEI_1516
   KEGG R00749

7. L-1-phosphatidylethanolamine:L-serine phosphatidyltransferase (MNXR57369_i), EC 2.7.8.29
   ethanolamine + 3-sn-phosphatidyl-L-serine <-> sn-glycero-3-phosphoethanolamine zwitterion + L-serine  (intracellular)
   Genes: MSMEI_0841
   KEGG R07376

8. Phsophatidyl-L-serine carboxy-lyase (MNXR56304_i), EC 4.1.1.65
   H(+) + 3-sn-phosphatidyl-L-serine <-> CO(2) + sn-glycero-3-phosphoethanolamine zwitterion  (intracellular)
   Genes: MSMEI_0841
   KEGG R02055

9. sn-Glycerol-3-phosphate:NAD+ 2-oxidoreductase (MNXR2438_i), EC 1.1.1.261, 1.1.1.8, 1.1.1.94
   H(+) + NADH(2-) + glycerone phosphate <-> sn-glycerol 3-phosphate(2-) + NAD(+)  (intracellular)
   Genes: MSMEI_1108 or MSMEI_2333
   KEGG R00842

10. sn-Glycerol-3-phosphate:NADP+ 2-oxidoreductase (MNXR2439_i), EC 1.1.1.261, 1.1.1.94
   H(+) + NADPH + glycerone phosphate <-> NADP(+) + sn-glycerol 3-phosphate(2-)  (intracellular)
   Genes: MSMEI_1108 or MSMEI_2333
   KEGG R00844

11. sn-Glycerol-3-phosphate:(acceptor) 2-oxidoreductase (MNXR55514_i), EC 1.1.5.3, 1.1.99.5
   H(+) + sn-glycerol 3-phosphate(2-) + FAD <-> H(+) + FADH2 + glycerone phosphate  (intracellular)
   Genes: MSMEI_1696 or MSMEI_4232 or MSMEI_6578
   KEGG R00848

12. sn-Glycero-3-phosphocholine glycerophosphohydrolase (MNXR2802_i), EC 3.1.4.2, 3.1.4.46
   H2O + L-alpha-glycerophosphocholine <-> H(+) + sn-glycerol 3-phosphate(2-) + choline  (intracellular)
   Genes: MSMEI_6255
   KEGG R01030

13. CDP-diacylglycerol:sn-glycerol-3-phosphate 3-phosphatidyltransferase (MNXR1099_i), EC 2.7.8.5
   H(+) + CMP + 3-(3-sn-phosphatidyl)-sn-glycerol 1-phosphate <-> a CDP-diacylglycerol + sn-glycerol 3-phosphate(2-)  (intracellular)
   Genes: MSMEI_2626 or MSMEI_2859 or MSMEI_3566
   KEGG R01801